Peptide metabolism in an organism or community that the file does not name
Subsystem of Vibrionaceae_NWS_MAG_00017_testmultiplegenomes (TheMEMOLab/SalmonMicrobialGenomeAtlas_SMGA), a genome-scale metabolic model of an organism or community that the file does not name. It holds 18 reactions and 6 genes.

1. Hydrolysis of L-alanyl-L-aspartate
   L-alanyl-L-aspartate + H2O <=> L-alanine + L-aspartate  (cytosol)
   Genes: Vibrionaceae_NWS_MAG_00017__testmultiplegenomes.RAST.CDS.2528 or Vibrionaceae_NWS_MAG_00017__testmultiplegenomes.RAST.CDS.3023 or (Vibrionaceae_NWS_MAG_00017__testmultiplegenomes.RAST.CDS.1559 or Vibrionaceae_NWS_MAG_00017__testmultiplegenomes.RAST.CDS.1558) or (Vibrionaceae_NWS_MAG_00017__testmultiplegenomes.RAST.CDS.1149 or Vibrionaceae_NWS_MAG_00017__testmultiplegenomes.RAST.CDS.1150)

2. Hydrolysis of L-alanyl-L-glutamine
   L-alanyl-L-glutamine + H2O <=> L-alanine + L-glutamine  (cytosol)
   Genes: Vibrionaceae_NWS_MAG_00017__testmultiplegenomes.RAST.CDS.2528 or Vibrionaceae_NWS_MAG_00017__testmultiplegenomes.RAST.CDS.3023 or (Vibrionaceae_NWS_MAG_00017__testmultiplegenomes.RAST.CDS.1559 or Vibrionaceae_NWS_MAG_00017__testmultiplegenomes.RAST.CDS.1558) or (Vibrionaceae_NWS_MAG_00017__testmultiplegenomes.RAST.CDS.1149 or Vibrionaceae_NWS_MAG_00017__testmultiplegenomes.RAST.CDS.1150)

3. Hydrolysis of L-alanyl-L-glutamate
   L-alanyl-L-glutamate + H2O <=> L-alanine + L-glutamate  (cytosol)
   Genes: Vibrionaceae_NWS_MAG_00017__testmultiplegenomes.RAST.CDS.2528 or Vibrionaceae_NWS_MAG_00017__testmultiplegenomes.RAST.CDS.3023 or (Vibrionaceae_NWS_MAG_00017__testmultiplegenomes.RAST.CDS.1559 or Vibrionaceae_NWS_MAG_00017__testmultiplegenomes.RAST.CDS.1558) or (Vibrionaceae_NWS_MAG_00017__testmultiplegenomes.RAST.CDS.1150 or Vibrionaceae_NWS_MAG_00017__testmultiplegenomes.RAST.CDS.1149)

4. Hydrolysis of L-alanylglycine
   L-alanylglycine + H2O <=> L-alanine + Glycine  (cytosol)
   Genes: Vibrionaceae_NWS_MAG_00017__testmultiplegenomes.RAST.CDS.2528 or Vibrionaceae_NWS_MAG_00017__testmultiplegenomes.RAST.CDS.3023 or (Vibrionaceae_NWS_MAG_00017__testmultiplegenomes.RAST.CDS.1558 or Vibrionaceae_NWS_MAG_00017__testmultiplegenomes.RAST.CDS.1559) or (Vibrionaceae_NWS_MAG_00017__testmultiplegenomes.RAST.CDS.1150 or Vibrionaceae_NWS_MAG_00017__testmultiplegenomes.RAST.CDS.1149)

5. Hydrolysis of L-alanyl-L-histidine
   L-alanyl-L-histidine + H2O <=> L-alanine + L-histidine  (cytosol)
   Genes: Vibrionaceae_NWS_MAG_00017__testmultiplegenomes.RAST.CDS.2528 or Vibrionaceae_NWS_MAG_00017__testmultiplegenomes.RAST.CDS.3023 or (Vibrionaceae_NWS_MAG_00017__testmultiplegenomes.RAST.CDS.1559 or Vibrionaceae_NWS_MAG_00017__testmultiplegenomes.RAST.CDS.1558) or (Vibrionaceae_NWS_MAG_00017__testmultiplegenomes.RAST.CDS.1149 or Vibrionaceae_NWS_MAG_00017__testmultiplegenomes.RAST.CDS.1150)

6. Hydrolysis of L-alanyl-L-leucine
   L-alanyl-L-leucine + H2O <=> L-alanine + L-leucine  (cytosol)
   Genes: Vibrionaceae_NWS_MAG_00017__testmultiplegenomes.RAST.CDS.2528 or Vibrionaceae_NWS_MAG_00017__testmultiplegenomes.RAST.CDS.3023 or (Vibrionaceae_NWS_MAG_00017__testmultiplegenomes.RAST.CDS.1559 or Vibrionaceae_NWS_MAG_00017__testmultiplegenomes.RAST.CDS.1558) or (Vibrionaceae_NWS_MAG_00017__testmultiplegenomes.RAST.CDS.1150 or Vibrionaceae_NWS_MAG_00017__testmultiplegenomes.RAST.CDS.1149)

7. Hydrolysis of L-alanyl-L-threonine
   L-alanyl-L-threonine + H2O <=> L-alanine + L-threonine  (cytosol)
   Genes: Vibrionaceae_NWS_MAG_00017__testmultiplegenomes.RAST.CDS.2528 or Vibrionaceae_NWS_MAG_00017__testmultiplegenomes.RAST.CDS.3023 or (Vibrionaceae_NWS_MAG_00017__testmultiplegenomes.RAST.CDS.1559 or Vibrionaceae_NWS_MAG_00017__testmultiplegenomes.RAST.CDS.1558) or (Vibrionaceae_NWS_MAG_00017__testmultiplegenomes.RAST.CDS.1149 or Vibrionaceae_NWS_MAG_00017__testmultiplegenomes.RAST.CDS.1150)

8. Hydrolysis of L-methionyl-L-alanine
   H2O + L-methionyl-L-alanine <=> L-alanine + L-methionine  (cytosol)
   Genes: Vibrionaceae_NWS_MAG_00017__testmultiplegenomes.RAST.CDS.2528 or Vibrionaceae_NWS_MAG_00017__testmultiplegenomes.RAST.CDS.3023 or (Vibrionaceae_NWS_MAG_00017__testmultiplegenomes.RAST.CDS.1559 or Vibrionaceae_NWS_MAG_00017__testmultiplegenomes.RAST.CDS.1558) or (Vibrionaceae_NWS_MAG_00017__testmultiplegenomes.RAST.CDS.1150 or Vibrionaceae_NWS_MAG_00017__testmultiplegenomes.RAST.CDS.1149)

9. Hydrolysis of Glycyl-L-methionine
   Glycyl-L-methionine + H2O <=> Glycine + L-methionine  (cytosol)
   Genes: Vibrionaceae_NWS_MAG_00017__testmultiplegenomes.RAST.CDS.2528 or Vibrionaceae_NWS_MAG_00017__testmultiplegenomes.RAST.CDS.3023 or (Vibrionaceae_NWS_MAG_00017__testmultiplegenomes.RAST.CDS.1558 or Vibrionaceae_NWS_MAG_00017__testmultiplegenomes.RAST.CDS.1559) or (Vibrionaceae_NWS_MAG_00017__testmultiplegenomes.RAST.CDS.1149 or Vibrionaceae_NWS_MAG_00017__testmultiplegenomes.RAST.CDS.1150)

10. Hydrolysis of Glycyl-L-asparagine
   Glycyl-L-asparagine + H2O <=> L-asparagine + Glycine  (cytosol)
   Genes: Vibrionaceae_NWS_MAG_00017__testmultiplegenomes.RAST.CDS.2528 or Vibrionaceae_NWS_MAG_00017__testmultiplegenomes.RAST.CDS.3023 or (Vibrionaceae_NWS_MAG_00017__testmultiplegenomes.RAST.CDS.1559 or Vibrionaceae_NWS_MAG_00017__testmultiplegenomes.RAST.CDS.1558) or (Vibrionaceae_NWS_MAG_00017__testmultiplegenomes.RAST.CDS.1149 or Vibrionaceae_NWS_MAG_00017__testmultiplegenomes.RAST.CDS.1150)

11. Hydrolysis of Glycyl-L-aspartate
   Glycyl-L-aspartate + H2O <=> L-aspartate + Glycine  (cytosol)
   Genes: Vibrionaceae_NWS_MAG_00017__testmultiplegenomes.RAST.CDS.2528 or Vibrionaceae_NWS_MAG_00017__testmultiplegenomes.RAST.CDS.3023 or (Vibrionaceae_NWS_MAG_00017__testmultiplegenomes.RAST.CDS.1559 or Vibrionaceae_NWS_MAG_00017__testmultiplegenomes.RAST.CDS.1558) or (Vibrionaceae_NWS_MAG_00017__testmultiplegenomes.RAST.CDS.1149 or Vibrionaceae_NWS_MAG_00017__testmultiplegenomes.RAST.CDS.1150)

12. Hydrolysis of Glycyl-L-glutamine
   Glycyl-L-glutamine + H2O <=> L-glutamine + Glycine  (cytosol)
   Genes: Vibrionaceae_NWS_MAG_00017__testmultiplegenomes.RAST.CDS.2528 or Vibrionaceae_NWS_MAG_00017__testmultiplegenomes.RAST.CDS.3023 or (Vibrionaceae_NWS_MAG_00017__testmultiplegenomes.RAST.CDS.1558 or Vibrionaceae_NWS_MAG_00017__testmultiplegenomes.RAST.CDS.1559) or (Vibrionaceae_NWS_MAG_00017__testmultiplegenomes.RAST.CDS.1149 or Vibrionaceae_NWS_MAG_00017__testmultiplegenomes.RAST.CDS.1150)

13. Hydrolysis of Glycyl-L-glutamate
   Glycyl-L-glutamate + H2O <=> L-glutamate + Glycine  (cytosol)
   Genes: Vibrionaceae_NWS_MAG_00017__testmultiplegenomes.RAST.CDS.2528 or Vibrionaceae_NWS_MAG_00017__testmultiplegenomes.RAST.CDS.3023 or (Vibrionaceae_NWS_MAG_00017__testmultiplegenomes.RAST.CDS.1559 or Vibrionaceae_NWS_MAG_00017__testmultiplegenomes.RAST.CDS.1558) or (Vibrionaceae_NWS_MAG_00017__testmultiplegenomes.RAST.CDS.1150 or Vibrionaceae_NWS_MAG_00017__testmultiplegenomes.RAST.CDS.1149)

14. Hydrolysis of Glycylleucine, EC 3.4.11.2
   Glycylleucine + H2O <=> Glycine + L-leucine  (cytosol)
   Genes: Vibrionaceae_NWS_MAG_00017__testmultiplegenomes.RAST.CDS.2528 or Vibrionaceae_NWS_MAG_00017__testmultiplegenomes.RAST.CDS.3023 or (Vibrionaceae_NWS_MAG_00017__testmultiplegenomes.RAST.CDS.1558 or Vibrionaceae_NWS_MAG_00017__testmultiplegenomes.RAST.CDS.1559) or (Vibrionaceae_NWS_MAG_00017__testmultiplegenomes.RAST.CDS.1150 or Vibrionaceae_NWS_MAG_00017__testmultiplegenomes.RAST.CDS.1149)

15. Hydrolysis of Glycylphenylalanine, EC 3.4.11.2, 3.4.13
   Glycylphenylalanine + H2O <=> Glycine + L-phenylalanine  (cytosol)
   Genes: Vibrionaceae_NWS_MAG_00017__testmultiplegenomes.RAST.CDS.2528 or Vibrionaceae_NWS_MAG_00017__testmultiplegenomes.RAST.CDS.3023 or (Vibrionaceae_NWS_MAG_00017__testmultiplegenomes.RAST.CDS.1558 or Vibrionaceae_NWS_MAG_00017__testmultiplegenomes.RAST.CDS.1559) or (Vibrionaceae_NWS_MAG_00017__testmultiplegenomes.RAST.CDS.1150 or Vibrionaceae_NWS_MAG_00017__testmultiplegenomes.RAST.CDS.1149)

16. Hydrolysis of Prolylglycine, EC 3.4.13.18
   Glycylproline + H2O <=> Glycine + L-proline  (cytosol)
   Genes: Vibrionaceae_NWS_MAG_00017__testmultiplegenomes.RAST.CDS.2528 or Vibrionaceae_NWS_MAG_00017__testmultiplegenomes.RAST.CDS.3023 or (Vibrionaceae_NWS_MAG_00017__testmultiplegenomes.RAST.CDS.1559 or Vibrionaceae_NWS_MAG_00017__testmultiplegenomes.RAST.CDS.1558) or (Vibrionaceae_NWS_MAG_00017__testmultiplegenomes.RAST.CDS.1150 or Vibrionaceae_NWS_MAG_00017__testmultiplegenomes.RAST.CDS.1149)

17. Hydrolysis of Glycyl-L-tyrosine
   Glycyl-L-tyrosine + H2O <=> Glycine + L-tyrosine  (cytosol)
   Genes: Vibrionaceae_NWS_MAG_00017__testmultiplegenomes.RAST.CDS.2528 or Vibrionaceae_NWS_MAG_00017__testmultiplegenomes.RAST.CDS.3023 or (Vibrionaceae_NWS_MAG_00017__testmultiplegenomes.RAST.CDS.1558 or Vibrionaceae_NWS_MAG_00017__testmultiplegenomes.RAST.CDS.1559) or (Vibrionaceae_NWS_MAG_00017__testmultiplegenomes.RAST.CDS.1149 or Vibrionaceae_NWS_MAG_00017__testmultiplegenomes.RAST.CDS.1150)

18. Gly-Cys aminopeptidase
   Gly-Cys + H2O => L-cysteine + Glycine  (cytosol)
   Genes: Vibrionaceae_NWS_MAG_00017__testmultiplegenomes.RAST.CDS.2528 or Vibrionaceae_NWS_MAG_00017__testmultiplegenomes.RAST.CDS.3023 or (Vibrionaceae_NWS_MAG_00017__testmultiplegenomes.RAST.CDS.1559 or Vibrionaceae_NWS_MAG_00017__testmultiplegenomes.RAST.CDS.1558) or (Vibrionaceae_NWS_MAG_00017__testmultiplegenomes.RAST.CDS.1150 or Vibrionaceae_NWS_MAG_00017__testmultiplegenomes.RAST.CDS.1149)